AGORA2 Bacteroides xylanisolvens SD CC 1b: genome-scale metabolic model of Bacteroides xylanisolvens SD CC 1b (version 2.01)
AGORA2 reconstructs the metabolism of human-associated microbes: drafts from KBase/ModelSEED refined with the DEMETER pipeline (Heinken et al. 2023, PMID 36658342).

The model has 2663 reactions, 2179 metabolites and 838 genes. Metabolites by compartment: cytosol 1251, extracellular space 464, periplasm 464.

Subsystems (reactions, genes):
- Transport, periplasmatic: 907, 0
- Exchange/demand reaction: 479, 107
- Drug metabolism: 353, 7
- Fatty acid synthesis: 115, 14
- Glycerophospholipid metabolism: 110, 28
- Nucleotide interconversion: 63, 34
- Folate metabolism: 31, 27
- Cell wall biosynthesis: 30, 20
- Lipopolysaccharide biosynthesis: 30, 12
- Glycolysis/gluconeogenesis: 25, 39
- Valine, leucine, and isoleucine metabolism: 24, 15
- Pentose phosphate pathway: 20, 24
- Glycine, serine, alanine, and threonine metabolism: 20, 23
- Arginine and proline metabolism: 18, 19
- Peptide metabolism: 18, 5
- Fructose and mannose metabolism: 18, 20
- Biotin metabolism: 17, 10
- Aminosugar metabolism: 17, 36
- Citric acid cycle: 17, 21
- Methionine and cysteine metabolism: 16, 19
- Starch and sucrose metabolism: 15, 27
- NAD metabolism: 15, 14
- Pentose and glucuronate interconversions: 14, 16
- Pyruvate metabolism: 14, 18
- Vitamin B2 metabolism: 14, 15
- Histidine metabolism: 14, 14
- Vitamin B6 metabolism: 13, 14
- Ubiquinone and other terpenoid-quinone biosynthesis: 13, 13
- Reactions with no subsystem: 13, 4
- Purine synthesis: 12, 13
- CoA synthesis: 11, 8
- Thiamine metabolism: 11, 14
- Alanine and aspartate metabolism: 11, 22
- Pyrimidine synthesis: 11, 19
- Phenylalanine metabolism: 11, 16
- Lysine metabolism: 10, 11
- Glutamate metabolism: 10, 14
- Tryptophan metabolism: 10, 16
- Terpenoid backbone biosynthesis: 10, 8
- Pyrimidine catabolism: 10, 9
- Purine catabolism: 8, 7
- Bile acid metabolism: 6, 1
- Urea cycle: 6, 5
- Plant polysaccharide degradation: 6, 7
- Tyrosine metabolism: 5, 11
- Galactose metabolism: 5, 37
- Glyoxylate and dicarboxylate metabolism: 5, 5
- Inositol phosphate metabolism: 5, 5
- Propanoate metabolism: 5, 6
- Nucleotide salvage pathway: 4, 3
- Sulfur metabolism: 4, 3
- Unassigned: 4, 6
- Fatty acid oxidation: 3, 8
- Butanoate metabolism: 3, 5
- Vitamin B12 metabolism: 3, 2
- Cholesterol metabolism: 2, 2
- Nucleotide sugar metabolism: 2, 5
- Oxidative phosphorylation: 2, 0
- Others: 2, 3
- ROS detoxification: 2, 7
- Aminobenzoate degradation: 1, 5
- Glutathione metabolism: 1, 5
- Beta-alanine metabolism: 1, 1
- Benzoate degradation: 1, 1
- Heparan sulfate degradation: 1, 2
- tRNA Charging: 1, 1
- Tetrahydrobiopterin metabolism: 1, 1
- Miscellaneous: 1, 1
- Squalene and cholesterol synthesis: 1, 1
- Lipoate metabolism: 1, 1
- Zeatin biosynthesis: 1, 1

Biomass reaction biomass525: 0.0078094 acyl carrier protein + 0.092476 Peptidoglycan polymer (n subunits) + 0.50006 L-alanine + 0.0078094 S-Adenosyl-L-methionine + 0.28827 L-arginine + 0.23468 L-asparagine + 0.23468 L-aspartate + 40.1701 ATP + 0.0078094 calcium(2+) + 0.0078094 Chloride + 0.0078094 Coenzyme A + 0.0078094 Co2+ + 0.025039 core oligosaccharide lipid A + 0.12988 CTP + 0.0078094 Cu2+ + 0.08898 L-cysteine + 0.011747 dATP + 0.011747 dCTP + 0.011747 dGTP + DNA replication + 0.02504 dTDP-L-rhamnose + 0.011747 dTTP + 0.0078094 Flavin adenine dinucleotide oxidized + 0.0078094 Fe2+ + 0.0078094 Fe3+ + 0.25601 L-glutamine + 0.25601 L-glutamate + 0.5958 Glycine + 0.2091 GTP + 34.7965 Water + 0.092623 L-histidine + 0.28255 L-isoleucine + 0.0078094 potassium + 0.02504 KDO(2)-lipid IV(A) with laurate + 0.43866 L-leucine + 0.33355 L-lysine + 0.14934 L-methionine + 0.0078094 magnesium + 0.0078094 Mn2+ + 0.0078094 Nicotinamide adenine dinucleotide + 0.0078094 Nicotinamide adenine dinucleotide phosphate + 0.18056 L-phenylalanine + 0.21543 L-proline + Protein biosynthesis + 0.0078094 Pyridoxal 5-phosphate + 0.0078094 Riboflavin + RNA transcription + 0.2097 L-serine + 0.0078094 sulfate + 0.24665 L-threonine + 0.055157 L-tryptophan + 0.13425 L-tyrosine + 0.092476 Undecaprenyl diphosphate + 0.14027 UTP + 0.4116 L-valine + 0.0078094 Zinc => 0.092476 Peptidoglycan polymer (n-1 subunits) + 40 ADP + 0.0078094 apoprotein + Produced biomass + 40 proton + 39.9922 hydrogenphosphate + 0.6024 Diphosphate